One subsystem of 1263761.3 (emmamglass/PATHGENN), a genome-scale metabolic model of Mycoplasmoides pneumoniae 39443: 3 reactions and 3 genes.
The model file names no subsystems; reactions are grouped by the subsystem or pathway that their identifiers have in BiGG, VMH, KEGG or MetaCyc, so a group may be only a fragment of its pathway.
The model names genes by KEGG entries, such as cbra:A6J81_03355. These are probably homologs, not this organism's own genes.

1. (R)-Lactate Hydro-Lyase, EC 4.2.1.130
   2-Oxopropanal + H2O -> D-Lactate + H+  (cytosol)
   Genes: cbra:A6J81_03355

2. Glyoxalase Ii, EC 3.1.2.6
   (R)-S-Lactoylglutathione + H2O <-> GSH + H+ + D-Lactate  (cytosol)
   Genes: haxi:HAALTHF_35130n

3. NTP:pyruvate O2-phosphotransferase, EC 2.7.1.40
   NTP + Pyruvate <-> NDP + Phosphoenolpyruvate + H+  (cytosol)
   Genes: mpn:MPN303

Subsystem: Pyruvate metabolism